Pathway: Naphthalene degradation - Streptococcus sp. KHUD_012
KEGG pathway stkd00626
Organism: Streptococcus sp. KHUD_012
Derived from the reference map by orthology, which does not show that the pathway is active here.
Only part of this genome's gene assignments is listed here.
Class: Metabolism > Xenobiotics biodegradation and metabolism

## Reactions
* 1-Hydroxymethylnaphthalene => 1-Naphthaldehyde. 1-Hydroxymethylnaphthalene + NAD+ <=> 1-Naphthaldehyde + NADH + H+ (R06917, EC 1.1.1.1). Catalysed by acetaldehyde dehydrogenase / alcohol dehydrogenase: adhE (ABVF55_00930).
* (2-Naphthyl)methanol => 2-Naphthaldehyde. (2-Naphthyl)methanol + NAD+ <=> 2-Naphthaldehyde + NADH + H+ (R06927, EC 1.1.1.1). Catalysed by acetaldehyde dehydrogenase / alcohol dehydrogenase: adhE.
